Plant polysaccharide degradation in Blautia nov ERR2221143
Subsystem of AGORA2 Blautia nov ERR2221143, a genome-scale metabolic model of Blautia nov ERR2221143, version 2.01. It holds 5 reactions and 7 genes.

1. a-galactosidase (stachyose) (STYSGH), EC 3.2.1.22
   H2O + Stachyose ⇌ D-Galactose + Raffinose  (cytosol)
   Genes: ERR2221143.contigs.RAST.CDS.45 or ERR2221143.contigs.RAST.CDS.1109

2. Raffinose galactohydrolase (RAFGH), EC 3.2.1.22
   H2O + Raffinose → D-Galactose + Sucrose  (cytosol)
   Genes: ERR2221143.contigs.RAST.CDS.1109 or ERR2221143.contigs.RAST.CDS.45

3. sucrose hydrolyzing enzyme (SUCR), EC 3.2.1.26
   H2O + Sucrose → D-Fructose + D-glucose  (cytosol)
   Genes: ERR2221143.contigs.RAST.CDS.2776 or ERR2221143.contigs.RAST.CDS.51

4. raffinose hydrolyzing enzyme (RAFH), EC 3.2.1.26
   H2O + Raffinose → D-Fructose + Melibiose  (cytosol)
   Genes: ERR2221143.contigs.RAST.CDS.561 or ERR2221143.contigs.RAST.CDS.988 or ERR2221143.contigs.RAST.CDS.1527

5. a-galactosidase (melibiose) (GALS3), EC 3.2.1.22
   H2O + Melibiose → D-Galactose + D-glucose  (cytosol)
   Genes: ERR2221143.contigs.RAST.CDS.1109 or ERR2221143.contigs.RAST.CDS.45

Genes: ERR2221143.contigs.RAST.CDS.1109, ERR2221143.contigs.RAST.CDS.45, ERR2221143.contigs.RAST.CDS.561, ERR2221143.contigs.RAST.CDS.988, ERR2221143.contigs.RAST.CDS.1527, ERR2221143.contigs.RAST.CDS.2776, ERR2221143.contigs.RAST.CDS.51